Cardiolipin Biosynthesis CL(11:0/i-14:0/a-15:0/24:0) (SMP0187702)

Organism: Homo sapiens
Category: Metabolite Pathway / Metabolic

Summary
Cardiolipin (CL) is an important component of the inner mitochondrial membrane where it constitutes about 20% of the total lipid composition. It is essential for the optimal function of numerous enzymes that are involved in mitochondrial energy metabolism (Wikipedia). Cardiolipin biosynthesis occurs mainly in the mitochondria, but there also exists an alternative synthesis route for CDP-diacylglycerol that takes place in the endoplasmic reticulum. This second route may supplement this pathway. All membrane-localized enzymes are coloured dark green in the image. First, dihydroxyacetone phosphate (or glycerone phosphate) from glycolysis is used by the cytosolic enzyme glycerol-3-phosphate dehydrogenase [NAD(+)] to synthesize sn-glycerol 3-phosphate. Second, the mitochondrial outer membrane enzyme glycerol-3-phosphate acyltransferase esterifies an acyl-group to the sn-1 position of sn-glycerol 3-phosphate to form 1-acyl-sn-glycerol 3-phosphate (lysophosphatidic acid or LPA). Third, the enzyme 1-acyl-sn-glycerol-3-phosphate acyltransferase converts LPA into phosphatidic acid (PA or 1,2-diacyl-sn-glycerol 3-phosphate) by esterifying an acyl-group to the sn-2 position of the glycerol backbone. PA is then transferred to the inner mitochondrial membrane to continue cardiolipin synthesis. Fourth, magnesium-dependent phosphatidate cytidylyltransferase catalyzes the conversion of PA into CDP-diacylglycerol. Fifth, CDP-diacylglycerol--glycerol-3-phosphate 3-phosphatidyltransferase synthesizes phosphatidylglycerophosphate (PGP). Sixth, phosphatidylglycerophosphatase and protein-tyrosine phosphatase dephosphorylates PGP to form phosphatidylglycerol (PG). Last, cardiolipin synthase catalyzes the synthesis of cardiolipin by transferring a phosphatidyl group from a second CDP-diacylglycerol to PG. It requires a divalent metal cation cofactor.

References
PMID 16678169, PMID 21173190, PMID 22409430, PMID 16460752, PMID 24549054, PMID 7772607, PMID 14702039, PMID 17974005